EMBL GEMs Eubacterium limosum ATCC 8486: genome-scale metabolic model of Eubacterium limosum ATCC 8486
Built automatically with CarveMe from the RefSeq genome (Machado et al. 2018, PMID 30192979).

The model has 1303 reactions, 963 metabolites and 753 genes. Metabolites by compartment: cytosol 722, extracellular space 133, periplasm 108.
The model file names no subsystems; reactions are grouped by the subsystem or pathway that their identifiers have in BiGG, VMH, KEGG or MetaCyc, so a group may be only a fragment of its pathway.

Subsystems (reactions, genes):
- Exchange and demand reactions: 137, 0
- Cofactor and Prosthetic Group Biosynthesis: 112, 87
- Cell Envelope Biosynthesis: 99, 42
- Alternate Carbon Metabolism: 79, 86
- Transport, Inner Membrane: 77, 42
- Transport: 74, 93
- Nucleotide Salvage Pathway: 74, 43
- Glycerophospholipid metabolism: 72, 15
- Membrane Lipid Metabolism: 44, 11
- Transport, extracellular: 35, 22
- Arginine and proline metabolism: 32, 27
- Inorganic Ion Transport and Metabolism: 32, 18
- Transport, Outer Membrane Porin: 29, 1
- Tyrosine, Tryptophan, and Phenylalanine Metabolism: 23, 31
- Purine and Pyrimidine Biosynthesis: 22, 24
- Methionine Metabolism: 20, 14
- Glycolysis / Gluconeogenesis: 19, 28
- Reactions with no subsystem: 18, 21
- Valine, leucine, and isoleucine metabolism: 17, 13
- Murein Recycling: 13, 6
- Threonine and Lysine Metabolism: 13, 17
- Amino acids and related molecules: 11, 8
- Cysteine Metabolism: 10, 12
- Pyruvate metabolism: 9, 12
- Histidine metabolism: 9, 11
- Glycine and Serine Metabolism: 9, 15
- Pentose phosphate pathway: 9, 16
- Transport, Outer Membrane: 8, 1
- 4 hydroxyphenylacetate catabolism: 8, 4
- Alanine and Aspartate Metabolism: 7, 12
- Energy Metabolism: 7, 12
- Folate Metabolism: 7, 5
- Glutamate metabolism: 7, 12
- Aromatic Compound degradation: 6, 1
- Citric Acid Cycle: 6, 7
- Methylglyoxal Metabolism: 6, 5
- NAD Metabolism: 6, 2
- Lipids: 5, 2
- Carbohydrates and related molecules: 5, 1
- Vitamins and Cofactor Biosynthesis: 5, 3
- Butanoate metabolism: 4, 2
- Starch and sucrose metabolism: 4, 3
- Nitrogen metabolism: 4, 4
- Wood Ljungadhl Pathway: 4, 12
- Anaplerotic Reactions: 4, 3
- Central Metabolism: 4, 3
- Amino Acid Metabolism: 4, 6
- Nucleotides and nucleic acids: 3, 2
- Lysine biosynthesis: 3, 2
- Oxidative Phosphorylation: 3, 4
- Valine, leucine and isoleucine degradation: 3, 2
- Fatty Acid Metabolism: 3, 0
- Glyoxylate and dicarboxylate metabolism: 3, 2
- Glyoxylate Metabolism: 3, 2
- Murein Biosynthesis: 3, 4
- Tyrosine metabolism: 2, 1
- Fatty Acid Degradation: 2, 2
- Nucleotide Metabolism: 2, 2
- Thiamine metabolism: 2, 2
- Glycerolipid metabolism: 2, 4
- 1 2 Propanediol Catabolism: 2, 2
- Tryptophan metabolism: 2, 3
- ATP-driven transport: 2, 8
- Purine metabolism: 2, 0
- Folate biosynthesis: 2, 2
- Riboflavin metabolism: 2, 2
- Polyprenyl Metabolism: 2, 1
- Fructose and mannose metabolism: 2, 5
- Galactose metabolism: 2, 0
- Putative Transporters: 2, 2
- Glucan Metabolism: 2, 1
- Glycine, serine, alanine, and threonine metabolism: 2, 3
- Biomass and maintenance functions: 2, 4
- TCA cycle: 2, 3
- Gluconeogenesis: 2, 1
- Respiration: 2, 2
- Xylan Metabolism: 2, 1
- Aromatic Compounds Degradation, B Ketoadipate pathway: 1, 0
- Benzoate degradation: 1, 1
- Urea cycle and metabolism of amino groups: 1, 0
- Carbohydrate Metabolism: 1, 1
- Vitamins & Cofactor Biosynthesis: 1, 1
- Nucleotides: 1, 1
- Alternate Carbon and Nitrogen source, Amines and Polyamines Metabolism: 1, 0
- Other Amino Acid Metabolism: 1, 1
- Pyrimidine metabolism: 1, 1
- Phosphate and sulfur: 1, 0
- Membrane bioenergetics: 1, 1
- Glutathione metabolism: 1, 1
- Nitrite metabolism: 1, 1
- Citrate cycle (TCA cycle): 1, 1
- Laminarine Metabolism: 1, 1
- Nicotinate and nicotinamide metabolism: 1, 1
- Nitrate Reduction Pathway: 1, 3
- Photorespiration/Glyoxylate Degredation: 1, 1
- Vitamin B6 metabolism: 1, 1
- Raffinose Metabolism: 1, 1
- Pentose and glucuronate interconversions: 1, 3
- Secondary transporters: 1, 1
- SUC transport: 1, 0
- Lipopolysaccharide biosynthesis: 1, 1
- Cofactor and Prosthetic Group Metabolism: 1, 3
- Aminosugar metabolism: 1, 1

Biomass reaction Biomass reaction: 0.000215957 10-Formyltetrahydrofolate + 0.497466 L-Alanine + 0.000215957 S-Adenosyl-L-methionine + 0.286451 L-Arginine + 0.233442 L-Asparagine + 0.233442 L-Aspartate + 52.4155 ATP + 0.00504062 Calcium + 0.00504062 Chloride + 0.000557809 Coenzyme A + 9.68419e-05 Co2+ + 0.129292 CTP + 0.000686609 Cu2+ + 0.0886878 L-Cysteine + 0.0253397 DATP + 0.0261638 DCTP + 0.0261638 DGTP + 0.0253397 DTTP + 0.000215957 Flavin adenine dinucleotide oxidized + 0.00650293 Fe2+ + 0.00756142 Fe3+ + 0.254849 L-Glutamine + 0.254849 L-Glutamate + 0.59329 Glycine + 0.208303 GTP + 47.0666 H2O + 0.0917461 L-Histidine + 0.281354 L-Isoleucine + 0.189029 Potassium + 0.436303 L-Leucine + 0.332324 L-Lysine + 0.148832 L-Methionine + 0.00840103 Magnesium + 0.000215957 5,10-Methylenetetrahydrofolate + 0.000669178 Mn2+ + 9.68419e-05 Menaquinol 8 + 0.00177318 Nicotinamide adenine dinucleotide + 0.000432883 Nicotinamide adenine dinucleotide phosphate + 0.179414 L-Phenylalanine + 0.214074 L-Proline + 0.000215957 Pyridoxal 5'-phosphate + 0.000215957 Riboflavin + 0.208977 L-Serine + 0.004201 Sulfate + 0.000215957 5,6,7,8-Tetrahydrofolate + 0.000215957 Thiamine diphosphate + 0.245675 L-Threonine + 0.0550478 L-Tryptophan + 0.133541 L-Tyrosine + 0.0968419 Undecaprenyl-diphospho-N-acetylmuramoyl-(N-acetylglucosamine)-L-ala-D-glu-meso-2,6-diaminopimeloyl-D-ala-D-ala + 0.139553 UTP + 0.409798 L-Valine + 0.000330231 Zinc => 52.2462 ADP + 52.2462 H+ + 52.242 Phosphate + 0.749462 Diphosphate